SRR9275122.asm1 (Gibbons-Lab/2021_microbiome_course_data): Sulfur metabolism
Organism: an organism or community that the file does not name
4 reactions and 3 genes.
The model file names no subsystems; reactions are grouped by the subsystem or pathway that their identifiers have in BiGG, VMH, KEGG or MetaCyc, so a group may be only a fragment of its pathway.

- Adenosine 5'-phosphosulfate + Reduced thioredoxin => AMP + 2 H+ + Sulfite + Oxidized thioredoxin in the cytosol. Adenosine 5'-phosphosulfate reductase; (EC 1.8.4.10), encoded by k141_171_16 or k141_442_14.
- Reduced FMN + O2 + Taurine => Aminoacetaldehyde + FMN C17H19N4O9P + H2O + H+ + Sulfite in the cytosol. FMNH2 dependent monooxygenase, no gene assigned.
- Methanethiol + 3 H2O + 3 NADP+ <=> 4 H+ + Methanesulfonate + 3 NADPH in the cytosol. Metanesulfonate reductase  NADPH2 (EC 1.8.2.2), no gene assigned.
- 2 H+ [periplasm] + 3 Menaquinol 8 [cytosol] + Sulfite [periplasm] => 3 H2O [periplasm] + Hydrogen sulfide [periplasm] + 3 Menaquinone 8 [cytosol]. Sulfite reductase (menaquinol) periplasmic, encoded by k141_426_5.

Genes: k141_171_16, k141_442_14, k141_426_5